model (BioSystemsUM/merlinv4_paper): Photosynthesis
Organism: an organism or community that the file does not name
5 reactions and 2 genes.
The model file names no subsystems; reactions are grouped by the subsystem or pathway that their identifiers have in BiGG, VMH, KEGG or MetaCyc, so a group may be only a fragment of its pathway.

reaction | equation | compartment | EC | gene rule | PMID
H2OH2O+Photon(378to482nm,violet/blue)+Plastoquinone=>Plastoquinol+O2(DummymetabolitetoresolveTypeIVpath) | 2 H2O H2O_H2O + 4 Photon (378 to 482 nm, violet/blue)_null + 2 Plastoquinone_null -> 2 Plastoquinol_null + O2 (Dummy metabolite to resolve Type IV path)_null | 6 | - | CRv4_Au5_s9_g15785_t1 | -
Oxidizedferredoxin+H++Plastocyanin(Cu+)+Photon(662to691nm,red)=>Plastocyanin(Cu2+)+Reducedferredoxin | Oxidized ferredoxin_Fe8S8X + 2 H+_H + 2 Plastocyanin(Cu+)_null + 2 Photon (662 to 691 nm, red)_null -> 2 Plastocyanin(Cu2+)_null + Reduced ferredoxin_Fe8S8XH2 | 6 | - | CRv4_Au5_s6_g13061_t1 | -
Photon(659to684nm,red)+H2OH2O+Plastoquinone=>Plastoquinol+O2(DummymetabolitetoresolveTypeIVpath) | 4 Photon (659 to 684 nm, red)_null + 2 H2O H2O_H2O + 2 Plastoquinone_null -> 2 Plastoquinol_null + O2 (Dummy metabolite to resolve Type IV path)_null | 6 | - | CRv4_Au5_s9_g15785_t1 | -
Flavinadeninedinucleotideoxidized+Succinate=>Fumarate+Flavinadeninedinucleotidereduced | Flavin adenine dinucleotide oxidized_C27H31N9O15P2 + Succinate_C4H4O4 -> Fumarate_C4H2O4 + Flavin adenine dinucleotide reduced_C27H33N9O15P2 | 9 | 1.3.5.1 | - | -
Oxidizedferredoxin+H++Photon(406to454nm,indigo/blue)+Plastocyanin(Cu+)=>Plastocyanin(Cu2+)+Reducedferredoxin | Oxidized ferredoxin_Fe8S8X + 2 H+_H + 2 Photon (406 to 454 nm, indigo/blue)_null + 2 Plastocyanin(Cu+)_null -> 2 Plastocyanin(Cu2+)_null + Reduced ferredoxin_Fe8S8XH2 | 6 | - | CRv4_Au5_s6_g13061_t1 | -

Genes: CRv4_Au5_s9_g15785_t1, CRv4_Au5_s6_g13061_t1